Ubiquinone and other terpenoid-quinone biosynthesis in Actinomyces sp ICM47
Subsystem of AGORA2 Actinomyces sp ICM47, a genome-scale metabolic model of Actinomyces sp ICM47, version 2.01. It holds 18 reactions and 5 genes.

1. Chorismate pyruvate lyase (CHRPL), EC 4.1.3.40
   chorismate => 4-hydroxybenzoate + Pyruvate  (cytosol)
   MetaNetX MNXR1161

2. Hydroxybenzoate octaprenyltransferase (HBZOPT), EC 2.5.1.39
   4-hydroxybenzoate + all-trans-Octaprenyl diphosphate => 3-Octaprenyl-4-hydroxybenzoate + Diphosphate  (cytosol)
   MetaNetX MNXR55621

3. Octaprenyl-hydroxybenzoate decarboxylase (OPHBDC), EC 4.1.1.-
   3-Octaprenyl-4-hydroxybenzoate + proton => 2-Octaprenylphenol + Carbon dioxide  (cytosol)
   MetaNetX MNXR3978

4. 2-Octaprenylphenol hydroxylase (anaerobic) (OPHHX3)
   2-Octaprenylphenol + 2 ATP + 3 Water + Nicotinamide adenine dinucleotide => 2-Octaprenyl-6-hydroxyphenol + 2 ADP + 3 proton + Nicotinamide adenine dinucleotide - reduced + 2 hydrogenphosphate  (cytosol)
   MetaNetX MNXR3981

5. 2-octaprenyl-6-hydroxyphenol methylase (OHPHM), EC 2.1.1.222, 2.1.1.64
   2-Octaprenyl-6-hydroxyphenol + S-Adenosyl-L-methionine => 2-Octaprenyl-6-methoxyphenol + S-Adenosyl-L-homocysteine + proton  (cytosol)
   MetaNetX MNXR3953

6. 2-octaprenyl-6-methoxyphenol hydroxylase (anaerobic) (OMPHHX3), EC 1.14.13.-
   2-Octaprenyl-6-methoxyphenol + 2 ATP + 3 Water + Nicotinamide adenine dinucleotide => 2-Octaprenyl-6-methoxy-1,4-benzoquinol + 2 ADP + 3 proton + Nicotinamide adenine dinucleotide - reduced + 2 hydrogenphosphate  (cytosol)

7. 2-Octaprenyl-6-methoxy-benzoquinol methylase (OMBZLM), EC 2.1.1.201
   2-Octaprenyl-6-methoxy-1,4-benzoquinol + S-Adenosyl-L-methionine => 2-Octaprenyl-3-methyl-6-methoxy- 1,4-benzoquinol + S-Adenosyl-L-homocysteine + proton  (cytosol)
   MetaNetX MNXR69584

8. 2-Octaprenyl-3-methyl-6-methoxy-1,4-benzoquinol hydroxylase (anaerobic) (OMMBLHX3), EC 1.14.13.-
   2-Octaprenyl-3-methyl-6-methoxy- 1,4-benzoquinol + 2 ATP + 3 Water + Nicotinamide adenine dinucleotide => 2-Octaprenyl-3-methyl-5-hydroxy-6-methoxy-1,4-benzoquinol + 2 ADP + 3 proton + Nicotinamide adenine dinucleotide - reduced + 2 hydrogenphosphate  (cytosol)
   MetaNetX MNXR69587

9. 3-Dimethylubiquinonol 3-methyltransferase (DMQMT), EC 2.1.1.64
   2-Octaprenyl-3-methyl-5-hydroxy-6-methoxy-1,4-benzoquinol + S-Adenosyl-L-methionine => S-Adenosyl-L-homocysteine + proton + Ubiquinol-8  (cytosol)
   MetaNetX MNXR1632

10. isochorismate synthase (ICHORS), EC 5.4.99.6
   chorismate <=> Isochorismate  (cytosol)
   Genes: HMPREF1136_RS05460 or HMPREF1136_RS05460
   MetaNetX MNXR3070

11. 2-succinyl-5-enolpyruvyl-6-hydroxy-3-cyclohexene-1-carboxylic-acid synthase (SEPHCHS), EC 2.2.1.9
   2-Oxoglutarate + proton + Isochorismate => 2-Succinyl-5-enolpyruvyl-6-hydroxy-3-cyclohexene-1-carboxylate + Carbon dioxide  (cytosol)
   Genes: HMPREF1136_RS05470
   MetaNetX MNXR57284

12. 2-succinyl-6-hydroxy-2,4-cyclohexadiene-1-carboxylate synthase (SHCHCS3), EC 4.2.99.20
   2-Succinyl-5-enolpyruvyl-6-hydroxy-3-cyclohexene-1-carboxylate => 2-Succinyl-6-hydroxy-2,4-cyclohexadiene-1-carboxylate + Pyruvate  (cytosol)
   MetaNetX MNXR57288

13. O-succinylbenzoate-CoA synthase (SUCBZS), EC 4.2.1.-
   2-Succinyl-6-hydroxy-2,4-cyclohexadiene-1-carboxylate => Water + o-Succinylbenzoate  (cytosol)
   Genes: HMPREF1136_RS05475
   MetaNetX MNXR4945

14. o-succinylbenzoate-CoA ligase (SUCBZL), EC 6.2.1.26
   ATP + Coenzyme A + o-Succinylbenzoate => AMP + Diphosphate + O-Succinylbenzoyl-CoA  (cytosol)
   Genes: HMPREF1136_RS05495
   MetaNetX MNXR4944

15. 1,4-dihydroxy-2-naphthoyl-CoA synthase (DHNAS)
   proton + O-Succinylbenzoyl-CoA => 1,4-Dihydroxy-2-naphthoyl-CoA + Water  (cytosol)
   Genes: HMPREF1136_RS05480

16. naphthoate synthase (NPHS), EC 4.1.3.36
   O-Succinylbenzoyl-CoA => Coenzyme A + 1,4-Dihydroxy-2-naphthoate  (cytosol)
   Genes: HMPREF1136_RS05480
   MetaNetX MNXR3857

17. 1,4-dihydroxy-2-naphthoate octaprenyltransferase (DHNAOT4), EC 2.5.1.74
   1,4-Dihydroxy-2-naphthoate + proton + all-trans-Octaprenyl diphosphate => 2-Demethylmenaquinol 8 + Carbon dioxide + Diphosphate  (cytosol)
   MetaNetX MNXR55224

18. S-adenosylmethione:2-demthylmenaquinole methyltransferase (menaquinone 8) (AMMQLT8), EC 2.1.1.163
   2-Demethylmenaquinol 8 + S-Adenosyl-L-methionine => S-Adenosyl-L-homocysteine + proton + Menaquinol 8  (cytosol)
   MetaNetX MNXR710

Genes: HMPREF1136_RS05480, HMPREF1136_RS05460, HMPREF1136_RS05470, HMPREF1136_RS05495, HMPREF1136_RS05475